One subsystem of GCA_000165735.1 (dienerlab/2026_strain_course), a genome-scale metabolic model of an organism or community that the file does not name: 5 reactions and 3 genes.

reaction | equation | compartment | EC | gene rule | PMID
L-Glutamine amidohydrolase | H2O + L-Glutamine => NH3 + L-Glutamate | cytosol | 3.5.1.38, 3.5.1.1 | GL538175_1_5 | -
L-Glutamate:NADP+ oxidoreductase (deaminating) | H2O + L-Glutamate + NADP <=> H+ + NH3 + 2-Oxoglutarate + NADPH | cytosol | 1.4.1.3 | GL538208_1_384 | -
L-Asparagine amidohydrolase | H2O + L-Asparagine => NH3 + L-Aspartate | cytosol | 3.5.1.38, 3.5.1.1 | GL538175_1_5 | -
L-Aspartate ammonia-lyase | L-Aspartate => NH3 + Fumarate | cytosol | 4.3.1.1 | GL538175_1_5 or GL538208_1_277 | -
D-Glutamine amidohydrolase | H2O + D-Glutamine => NH3 + D-Glutamate | cytosol | 3.5.1.38, 3.5.1.1 | GL538175_1_5 | -

Genes: GL538208_1_384, GL538175_1_5, GL538208_1_277

Subsystem: ammonia assimilation cycle III